Cardiolipin Biosynthesis CL(i-12:0/i-20:0/i-14:0/a-17:0) (SMP0053793, PW054701)

Organism: Homo sapiens
Category: Disease

Description
Cardiolipin (CL) is an important component of the inner mitochondrial membrane where it constitutes about 20% of the total lipid composition. It is essential for the optimal function of numerous enzymes that are involved in mitochondrial energy metabolism. (Wikipedia) Cardiolipin biosynthesis occurs mainly in the mitochondria, but there also exists an alternative synthesis route for CDP-diacylglycerol that takes place in the endoplasmic reticulum. This second route may supplement this pathway. All membrane-localized enzymes are coloured dark green in the image. First, dihydroxyacetone phosphate (or glycerone phosphate) from glycolysis is used by the cytosolic enzyme glycerol-3-phosphate dehydrogenase [NAD(+)] to synthesize sn-glycerol 3-phosphate. Second, the mitochondrial outer membrane enzyme glycerol-3-phosphate acyltransferase esterifies an acyl-group to the sn-1 position of sn-glycerol 3-phosphate to form 1-acyl-sn-glycerol 3-phosphate (lysophosphatidic acid or LPA). Third, the enzyme 1-acyl-sn-glycerol-3-phosphate acyltransferase converts LPA into phosphatidic acid (PA or 1,2-diacyl-sn-glycerol 3-phosphate) by esterifying an acyl-group to the sn-2 position of the glycerol backbone. PA is then transferred to the inner mitochondrial membrane to continue cardiolipin synthesis. Fourth, magnesium-dependent phosphatidate cytidylyltransferase catalyzes the conversion of PA into CDP-diacylglycerol. Fifth, CDP-diacylglycerol--glycerol-3-phosphate 3-phosphatidyltransferase synthesizes phosphatidylglycerophosphate (PGP). Sixth, phosphatidylglycerophosphatase and protein-tyrosine phosphatase dephosphorylates PGP to form phosphatidylglycerol (PG). Last, cardiolipin synthase catalyzes the synthesis of cardiolipin by transferring a phosphatidyl group from a second CDP-diacylglycerol to PG. It requires a divalent metal cation cofactor. Newly synthesized cardiolipins undergo remodeling, a process carried out by the enzyme tafazzin. A mutated tafazzin gene disrupts this post-synthetic remodeling and causes Barth syndrome (BTHS), an X-linked human disease (PMID: 16973164). BTHS patients seem to lack acyl specificity and consequently, many potential cardiolipin species can exist (PMID: 16226238).

Reactions
1. NADH + Dihydroxyacetone phosphate + Hydrogen Ion => NAD + Glycerol 3-phosphate; catalysed by Glycerol-3-phosphate dehydrogenase [NAD(+)], cytoplasmic (GPD1)
2. Isododecanoyl-CoA + Glycerol 3-phosphate => Coenzyme A + LPA(i-12:0/0:0); catalysed by Glycerol-3-phosphate acyltransferase 1, mitochondrial (GPAM)
3. LPA(i-12:0/0:0) + Isoeicosanoyl-CoA => Coenzyme A + PA(i-12:0/i-20:0); catalysed by 1-acyl-sn-glycerol-3-phosphate acyltransferase epsilon (AGPAT5)
4. Cytidine triphosphate + PA(i-12:0/i-20:0) => CDP-DG(i-12:0/i-20:0) + Pyrophosphate; catalysed by Phosphatidate cytidylyltransferase 2 (CDS2); EC 2.7.7.41
5. CDP-DG(i-12:0/i-20:0) + Glycerol 3-phosphate => Cytidine monophosphate + PGP(i-12:0/i-20:0); catalysed by CDP-diacylglycerol--glycerol-3-phosphate 3-phosphatidyltransferase, mitochondrial (PGS1); EC 2.7.8.5
6. Water + PGP(i-12:0/i-20:0) => Phosphate + PG(i-12:0/i-20:0); catalysed by Phosphatidylglycerophosphatase and protein-tyrosine phosphatase 1 (PTPMT1)
7. CDP-DG(i-14:0/a-17:0) + PG(i-12:0/i-20:0) => Cytidine monophosphate + CL(i-12:0/i-20:0/i-14:0/a-17:0); catalysed by Cardiolipin synthase (CRLS1)

Linked pathways
Glycolysis via Dihydroxyacetone phosphate

Proteins
Phosphatidate cytidylyltransferase 2 (CDS2, O95674); Cardiolipin synthase (CRLS1, Q9UJA2); CDP-diacylglycerol--glycerol-3-phosphate 3-phosphatidyltransferase, mitochondrial (PGS1, Q32NB8); Glycerol-3-phosphate acyltransferase 1, mitochondrial (GPAM, Q9HCL2); Glycerol-3-phosphate dehydrogenase [NAD(+)], cytoplasmic (GPD1, P21695); Phosphatidylglycerophosphatase and protein-tyrosine phosphatase 1 (PTPMT1, Q8WUK0); 1-acyl-sn-glycerol-3-phosphate acyltransferase epsilon (AGPAT5, Q9NUQ2)

Metabolites
CDP-DG(i-12:0/i-20:0); CDP-DG(i-14:0/a-17:0); CL(i-12:0/i-20:0/i-14:0/a-17:0); Coenzyme A; Cytidine monophosphate; Cytidine triphosphate; Dihydroxyacetone phosphate; Glycerol 3-phosphate; Hydrogen Ion; Isododecanoyl-CoA; Isoeicosanoyl-CoA; LPA(i-12:0/0:0); NAD; NADH; PA(i-12:0/i-20:0); PG(i-12:0/i-20:0); PGP(i-12:0/i-20:0); Phosphate; Pyrophosphate; Water

References
PMID 16678169, PMID 21173190, PMID 22409430, PMID 18238778, PMID 16460752, PMID 24549054, PMID 7772607, PMID 14702039, PMID 17974005